Genome-scale model of Yarrowia lipolytica W29 (yhong075-sketch/iyali26_gem): Tyrosine metabolism
Organism: Yarrowia lipolytica
7 reactions and 10 genes.

1. 4-(2-Aminoethyl)-1,2-benzenediol:oxygen oxidoreductase(deaminating)(flavin-containing), EC 1.4.3.-
   H2O + oxygen + Dopamine → ammonium + hydrogen peroxide + 3,4-Dihydroxyphenylacetaldehyde  (cytoplasm)
   Genes: YALI1_C25512g [YALI1C25512g] or YALI1_C31510g [YALI1C31510g]
   Rhea 27946, 27947; KEGG R04300; MetaNetX MNXR94989

2. 3,4-Dihydroxyphenylacetaldehyde:NAD+ oxidoreductase, EC 1.2.1.3, 1.2.1.5, 1.2.1.29, 1.2.1.39
   H2O + NAD + 3,4-Dihydroxyphenylacetaldehyde → H+_p+1 + NADH + 3,4-Dihydroxyphenylacetate  (cytoplasm)
   Genes: YALI1_D10197g [YALI1D10197g] or YALI1_F06858g [YALI1F06858g]
   Rhea 69080, 69081; KEGG R03300; MetaNetX MNXR94831

3. S-Adenosyl-L-methionine:catechol O-methyltransferase, EC 2.1.1.6
   S-adenosyl-L-methionine + 3,4-Dihydroxyphenylacetate → S-adenosyl-L-homocysteine + Homovanillate  (cytoplasm)
   Genes: YALI1_B04589g [YALI1B04589g]
   KEGG R04881; MetaNetX MNXR109187

4. S-Adenosyl-L-methionine:catechol O-methyltransferase, EC 2.1.1.6
   S-adenosyl-L-methionine + 3,4-dihydroxyphenylethyleneglycol → S-adenosyl-L-homocysteine + 3-methoxy-4-hydroxyphenylethyleneglycol  (cytoplasm)
   Genes: YALI1_B04589g [YALI1B04589g]
   Rhea 75479, 75480; KEGG R10404; MetaNetX MNXR113746

5. 3,4-dihydroxyphenylethyleneglycol:NAD+ oxidoreductase, EC 1.1.1.1, 1.1.1.284
   NAD + 3,4-dihydroxyphenylethyleneglycol → H+_p+1 + NADH + 3,4-dihydroxymandelaldehyde  (cytoplasm)
   Genes: COBRAProtein119 [YALI1A15227g] or YALI1_A16292g [YALI1A16292g] or YALI1_D33961g [YALI1D33961g] or COBRAProtein123 [YALI1E21128g] or YALI1_F13170g [YALI1F13170g]
   Rhea 31147, 31148; KEGG R04880; MetaNetX MNXR94833

6. 3,4-Dihydroxymandelaldehyde:NAD+ oxidoreductase, EC 1.2.1.3, 1.2.1.5
   H2O + NAD + 3,4-dihydroxymandelaldehyde → H+_p+1 + NADH + 3,4-dihydroxymandelate  (cytoplasm)
   Genes: YALI1_D10197g [YALI1D10197g] or YALI1_F06858g [YALI1F06858g]
   KEGG R04882; MetaNetX MNXR94840

7. S-Adenosyl-L-methionine:catechol O-methyltransferase, EC 2.1.1.6
   S-adenosyl-L-methionine + 3,4-dihydroxymandelate → S-adenosyl-L-homocysteine + 3-methoxy-4-hydroxymandelate  (cytoplasm)
   Genes: YALI1_B04589g [YALI1B04589g]
   Rhea 75479, 75480; KEGG R10404; MetaNetX MNXR113746

Genes: YALI1_B04589g, YALI1_C25512g, YALI1_C31510g, YALI1_D10197g, YALI1_F06858g, COBRAProtein119, YALI1_A16292g, YALI1_D33961g, COBRAProtein123, YALI1_F13170g